Phenylalanine metabolism in Listeria monocytogenes ATCC 19117
Subsystem of Listeria monocytogenes ATCC 19117 (complicatedZ/CGP), a genome-scale metabolic model of Listeria monocytogenes ATCC 19117. It holds 13 reactions and 23 genes.

reaction | equation | compartment | EC | gene rule | PMID
DDPA: 3-deoxy-D-arabino-heptulosonate 7-phosphate synthetase | D-Erythrose 4-phosphate + H2O + Phosphoenolpyruvate -> 2-Dehydro-3-deoxy-D-arabino-heptonate 7-phosphate + phosphate | cytosol | 4.1.2.15 | unknown genes and ATE45_RS10515 | -
DHQS: 3-dehydroquinate synthase | 2-Dehydro-3-deoxy-D-arabino-heptonate 7-phosphate -> 3-Dehydroquinate + phosphate | cytosol | 4.2.3.4 | ATE45_RS12300 or WP_003734419.1 | -
DHQTi: 3-dehydroquinate dehydratase, irreversible | 3-Dehydroquinate -> 3-Dehydroshikimate + H2O | cytosol | 4.2.1.10 | ATE45_RS05110 | -
SHK3Dr: shikimate dehydrogenase | 3-Dehydroshikimate + H+ + NADPH <-> NADP+ + Shikimate | cytosol | 1.1.1.25 | ATE45_RS09965 or (ATE45_RS05105 or ATE45_RS14085) or WP_003727826.1 or (WP_025206549.1 or WP_003725965.1) | -
SHKK: shikimate kinase | ATP + Shikimate -> ADP + H+ + Shikimate 5-phosphate | cytosol | 2.7.1.71 | 882095.3.1770_1.peg | -
PSCVT: 3-phosphoshikimate 1-carboxyvinyltransferase | Phosphoenolpyruvate + Shikimate 5-phosphate <-> 5-O-(1-Carboxyvinyl)-3-phosphoshikimate + phosphate | cytosol | 2.5.1.19 | 882095.3.1946_6.peg | -
CHORS: chorismate synthase | 5-O-(1-Carboxyvinyl)-3-phosphoshikimate -> chorismate + phosphate | cytosol | 4.2.3.5 | 882095.3.1951_9.peg | -
CHORM: chorismate mutase | chorismate -> Prephenate | cytosol | 5.4.99.5 | 882095.3.1620_10.peg or 882095.3.1949_11.peg or 882095.3.2385_10.peg or 882095.3.707_10.peg | -
LARGNAT: L-arogenate:2-oxoglutarate aminotransferase | L-Arogenate + Oxaloacetate <-> L-aspartate + Prephenate | cytosol | 2.6.1.57 | 882095.3.1920_21.peg or 882095.3.1948_17_20.peg or 882095.3.1948_17_20.peg or 882095.3.2318_21.peg or 882095.3.2373_21_17.peg or 882095.3.2373_21_17.peg | -
PPNDH: prephenate dehydratase | H+ + Prephenate -> CO2 + H2O + keto-phenylpyruvate | cytosol | 4.2.1.51 | 882095.3.1557_13.peg | -
PHETA1: Phenylalanine Transaminase | 2-Oxoglutarate + L-phenylalanine <-> L-glutamate + keto-phenylpyruvate | cytosol | 2.6.1.1, 2.6.1.42, 2.6.1.5, 2.6.1.57, 2.6.1.58, 2.6.1.9 | 882095.3.1920_21.peg or 882095.3.1948_17_20.peg or 882095.3.1948_17_20.peg or 882095.3.2318_21.peg or 882095.3.2373_21_17.peg or 882095.3.2373_21_17.peg | -
HKNDDH: 2-hydroxy-6-ketonona-2,4-dienedioic acid hydrolase | H2O + 2-Hydroxy-6-oxonona-2,4-diene-1,9-dioate -> H+ + 2-Oxopent-4-enoate + Succinate | cytosol | 3.7.1.- | ATE45_RS08485 | -
HKNTDH: 2-hydroxy-6-ketononotrienedioate hydrolase | H2O + 2-hydroxy-6-ketononatrienedioate -> Fumarate + H+ + 2-Oxopent-4-enoate | cytosol | 3.7.1.14 | ATE45_RS08485 | -

Genes: 882095.3.1620_10.peg, 882095.3.1949_11.peg, 882095.3.2385_10.peg, 882095.3.707_10.peg, 882095.3.1951_9.peg, ATE45_RS10515, ATE45_RS12300, WP_003734419.1, ATE45_RS05110, ATE45_RS08485, 882095.3.1920_21.peg, 882095.3.1948_17_20.peg, 882095.3.2318_21.peg, 882095.3.2373_21_17.peg, 882095.3.1557_13.peg, 882095.3.1946_6.peg, ATE45_RS09965, ATE45_RS05105, ATE45_RS14085, WP_003727826.1, WP_025206549.1, WP_003725965.1, 882095.3.1770_1.peg